Pathway: Biosynthesis of nucleotide sugars - Octopus sinensis (East Asian common octopus)
KEGG pathway osn01250
Organism: Octopus sinensis (East Asian common octopus) (Eukaryotes > Animals > other Protostomes > Mollusks)
The steps and any description are KEGG's general ones. This genome's genes are matched to them by orthology.
Class: Pathway map

UDP-GlcNAc biosynthesis, eukaryotes, Fru-6P => UDP-GlcNAc (module M00892, complete in this genome)
1. D-Fructose 6-phosphate => D-Glucosamine 6-phosphate. L-Glutamine + D-Fructose 6-phosphate <=> L-Glutamate + D-Glucosamine 6-phosphate (R00768, EC 2.6.1.16). Catalysed by glutamine---fructose-6-phosphate transaminase (isomerizing): 115213781.
2. D-Glucosamine 6-phosphate => N-Acetyl-D-glucosamine 6-phosphate. Acetyl-CoA + D-Glucosamine 6-phosphate <=> CoA + N-Acetyl-D-glucosamine 6-phosphate (R02058, EC 2.3.1.4). Catalysed by glucosamine-phosphate N-acetyltransferase: 115217561.
3. N-Acetyl-D-glucosamine 6-phosphate <=> N-Acetyl-alpha-D-glucosamine 1-phosphate (R08193, EC 5.4.2.3). Catalysed by phosphoacetylglucosamine mutase: 115227928.
4. N-Acetyl-alpha-D-glucosamine 1-phosphate => UDP-N-acetyl-alpha-D-glucosamine. UTP + N-Acetyl-alpha-D-glucosamine 1-phosphate <=> Diphosphate + UDP-N-acetyl-alpha-D-glucosamine (R00416, EC 2.7.7.23). Catalysed by UDP-N-acetylglucosamine/UDP-N-acetylgalactosamine diphosphorylase: 115220552.

UDP-Glc biosynthesis, Glc => UDP-Glc (module M00549, complete in this genome)
1. alpha-D-Glucose => alpha-D-Glucose 6-phosphate. ATP + alpha-D-Glucose <=> ADP + alpha-D-Glucose 6-phosphate (R01786, EC 2.7.1.1). Catalysed by hexokinase: 115218807, 115223159, 115231017.
2. alpha-D-Glucose 6-phosphate => D-Glucose 1-phosphate. D-Glucose 1-phosphate <=> alpha-D-Glucose 6-phosphate (R00959, EC 5.4.2.2). Catalysed by phosphoglucomutase: 115223968; phosphoglucomutase / phosphopentomutase: 115223529.
3. D-Glucose 1-phosphate => UDP-glucose. UTP + D-Glucose 1-phosphate <=> Diphosphate + UDP-glucose (R00289, EC 2.7.7.9). Catalysed by UTP--glucose-1-phosphate uridylyltransferase: 115220975, 115228238.

GDP-Man biosynthesis, Man => GDP-Man (module M01015, complete in this genome)
1. D-Mannose => D-Mannose 6-phosphate. ATP + D-Mannose <=> ADP + D-Mannose 6-phosphate (R01326, EC 2.7.1.1). Catalysed by hexokinase: 115218807, 115223159, 115231017.
2. D-Mannose 6-phosphate <=> D-Mannose 1-phosphate (R01818, EC 5.4.2.8). Catalysed by phosphomannomutase: 115223856.
3. D-Mannose 1-phosphate => GDP-mannose. GTP + D-Mannose 1-phosphate <=> Diphosphate + GDP-mannose (R00885, EC 2.7.7.13). Catalysed by mannose-1-phosphate guanylyltransferase: 115217173, 115218463.

UDP-Gal biosynthesis, Gal => UDP-Gal (module M00554, complete in this genome)
1. alpha-D-Galactose => alpha-D-Galactose 1-phosphate. ATP + alpha-D-Galactose <=> ADP + alpha-D-Galactose 1-phosphate (R01092, EC 2.7.1.6). Catalysed by galactokinase: 115229454.
2. alpha-D-Galactose 1-phosphate => UDP-alpha-D-galactose. UDP-glucose + alpha-D-Galactose 1-phosphate <=> D-Glucose 1-phosphate + UDP-alpha-D-galactose (R00955, EC 2.7.7.12). Catalysed by UDPglucose--hexose-1-phosphate uridylyltransferase: 115232049.

GDP-L-Fuc biosynthesis, GDP-Man => GDP-L-Fuc (module M01016, complete in this genome)
1. GDP-mannose => GDP-4-dehydro-6-deoxy-D-mannose. GDP-mannose <=> GDP-4-dehydro-6-deoxy-D-mannose + H2O (R00888, EC 4.2.1.47). Catalysed by GDPmannose 4,6-dehydratase: 115221408.
2. GDP-4-dehydro-6-deoxy-D-mannose => GDP-L-fucose. GDP-L-fucose + NADP+ <=> GDP-4-dehydro-6-deoxy-D-mannose + NADPH + H+ (R05692, EC 1.1.1.271). Catalysed by GDP-L-fucose synthase: 115222310.

GDP-L-Fuc biosynthesis, L-Fuc => GDP-L-Fuc (module M01001, complete in this genome)
1. L-Fucose => L-Fucose 1-phosphate. ATP + L-Fucose <=> ADP + L-Fucose 1-phosphate (R03161, EC 2.7.1.52). Catalysed by fucokinase: 115220697.
2. L-Fucose 1-phosphate => GDP-L-fucose. GTP + L-Fucose 1-phosphate <=> Diphosphate + GDP-L-fucose (R01951, EC 2.7.7.30). Catalysed by fucose-1-phosphate guanylyltransferase: 115218636.

UDP-Xyl/L-Ara biosynthesis, UDP-Glc => UDP-Xyl => UDP-L-Ala (module M00997, partly present)
1. UDP-glucose => UDP-glucuronate. UDP-glucose + H2O + 2 NAD+ <=> UDP-glucuronate + 2 NADH + 2 H+ (R00286, EC 1.1.1.22). Catalysed by UDPglucose 6-dehydrogenase: 115214112.
2. UDP-glucuronate => UDP-D-xylose. UDP-glucuronate <=> UDP-D-xylose + CO2 (R01384, EC 4.1.1.35). Catalysed by UDP-glucuronate decarboxylase: 115214104.
3. UDP-D-xylose <=> UDP-L-arabinose. Reaction R01473. No gene is listed for this step.

Further reactions
* dTDP-glucose => dTDP-4-oxo-6-deoxy-D-glucose. dTDP-glucose <=> dTDP-4-oxo-6-deoxy-D-glucose + H2O (R06513, EC 4.2.1.46). Catalysed by dTDP-glucose 4,6-dehydratase: 115209459, 115209914.
* D-Fructose 6-phosphate <=> D-Mannose 6-phosphate. D-Mannose 6-phosphate <=> D-Fructose 6-phosphate (R00772, EC 5.3.1.8). Catalysed by mannose-6-phosphate isomerase: 115209304.
* N-Acetyl-alpha-D-galactosamine 1-phosphate => UDP-N-acetyl-D-galactosamine. UTP + N-Acetyl-alpha-D-galactosamine 1-phosphate <=> Diphosphate + UDP-N-acetyl-D-galactosamine (R10183, EC 2.7.7.83). Catalysed by UDP-N-acetylglucosamine/UDP-N-acetylgalactosamine diphosphorylase: 115220552.
* myo-Inositol => D-Glucuronate. myo-Inositol + Oxygen <=> D-Glucuronate + H2O (R01184, EC 1.13.99.1). Catalysed by inositol oxygenase: 115219784, 115219835.
* N-Acetyl-D-glucosamine => N-Acetyl-D-glucosamine 6-phosphate. ATP + N-Acetyl-D-glucosamine <=> ADP + N-Acetyl-D-glucosamine 6-phosphate (R01201, EC 2.7.1.59). Catalysed by N-acetylglucosamine kinase: 115219064, 115228925.
* UDP-glucose <=> UDP-alpha-D-galactose (R00291, EC 5.1.3.2). Catalysed by UDP-glucose 4-epimerase: 115226672.
* alpha-D-Glucose 6-phosphate <=> D-Fructose 6-phosphate (R13199, EC 5.3.1.9). Catalysed by glucose-6-phosphate isomerase: 115216343.
* D-Fructose => D-Fructose 6-phosphate. ATP + D-Fructose <=> ADP + D-Fructose 6-phosphate (R00760, EC 2.7.1.1). Catalysed by hexokinase: 115218807, 115223159, 115231017.
* D-Glucosamine => D-Glucosamine 6-phosphate. ATP + D-Glucosamine <=> ADP + D-Glucosamine 6-phosphate (R01961, EC 2.7.1.1). Catalysed by hexokinase: 115218807, 115223159, 115231017.
* N-Acetyl-D-galactosamine => N-Acetyl-alpha-D-galactosamine 1-phosphate. N-Acetyl-D-galactosamine + ATP <=> N-Acetyl-alpha-D-galactosamine 1-phosphate + ADP (R08967, EC 2.7.1.157). Catalysed by N-acetylgalactosamine kinase: 115209292, 115232262.

Modules complete in this genome
* UDP-Glc biosynthesis, Glc => UDP-Glc (M00549)
* UDP-Gal biosynthesis, Gal => UDP-Gal (M00554)
* UDP-GlcNAc biosynthesis, eukaryotes, Fru-6P => UDP-GlcNAc (M00892)
* GDP-L-Fuc biosynthesis, GDP-Man => GDP-L-Fuc (M01016)
* UDP-GlcNAc biosynthesis, GlcNAc => UDP-GlcNAc (M01003)
* GDP-Man biosynthesis, Man => GDP-Man (M01015)
* GDP-L-Fuc biosynthesis, L-Fuc => GDP-L-Fuc (M01001)
* GDP-Man biosynthesis, Fru-6P => GDP-Man (M01000)
